One subsystem of AGORA2 Salmonella enterica subsp enterica serovar Heidelberg str CFSAN00322, a genome-scale metabolic model of Salmonella enterica subsp enterica serovar Heidelberg str CFSAN00322, version 2.01: 15 reactions and 12 genes.

reaction | equation | compartment | EC | gene rule | PMID
4-hydroxy-tetrahydrodipicolinate synthase | L-Aspartate 4-semialdehyde + Pyruvate <=> 4-hydroxy-tetrahydrodipicolinate + H2O + H+ | cytosol | - | 1182164.3.2196.peg | -
4-hydroxy-tetrahydrodipicolinate reductase | 4-hydroxy-tetrahydrodipicolinate + H+ + NADH <=> H2O + NAD+ + 2,3,4,5-Tetrahydrodipicolinate | cytosol | - | 1182164.3.210.peg | -
tetrahydrodipicolinate succinylase | H2O + Succinyl-CoA + 2,3,4,5-Tetrahydrodipicolinate => CoA + N-Succinyl-2-L-amino-6-oxoheptanedioate | cytosol | 2.3.1.117 | 1182164.3.2964.peg | -
succinyldiaminopimelate transaminase | 2-Oxoglutarate + N-Succinyl-LL-2,6-diaminoheptanedioate <=> L-glutamate + N-Succinyl-2-L-amino-6-oxoheptanedioate | cytosol | 2.6.1.17 | 1182164.3.3409_8.peg | -
5-aminopentanoate:2-oxoglutarate aminotransferase | 5-Aminopentanoate + 2-Oxoglutarate <=> L-glutamate + 5-Oxopentanoate | cytosol | 2.6.1.48 | - | -
glutarate-semialdehyde:NAD+ oxidoreductase | H2O + NAD+ + 5-Oxopentanoate <=> Glutarate + 2 H+ + NADH | cytosol | 1.2.1.20 | - | -
glutaryl-CoA synthetase | ATP + CoA + Glutarate => ADP + glutaryl-CoA(5-) + phosphate | cytosol | 6.2.1.6 | - | -
N-acetyl-L,L-diaminopimelate deacetylase | H2O + N6-Acetyl-LL-2,6-diaminoheptanedioate <=> LL-2,6-Diaminoheptanedioate + Acetate | cytosol | 3.5.1.47 | 1182164.3.40_17.peg | -
diaminopimelate epimerase | LL-2,6-Diaminoheptanedioate <=> meso-2,6-Diaminoheptanedioate | cytosol | 5.1.1.7 | CFSAN00322_RS24610 | -
diaminopimelate decarboxylase | meso-2,6-Diaminoheptanedioate + H+ => CO2 + L-lysine | cytosol | 4.1.1.20 | 1182164.3.120_21.peg or 1182164.3.1566_21.peg | -
Lysine 2,3-aminomutase (EC 5.4.3.2) | L-lysine <=> (3S)-3,6-Diaminohexanoate | cytosol | 5.4.3.2 | CFSAN00322_RS39055 | -
lysine decarboxylase | H+ + L-lysine => 1,5-Diaminopentane + CO2 | cytosol | 4.1.1.18 | CFSAN00322_RS39745 or CFSAN00322_RS38345 | -
Cadaverine aminotranferase | 1,5-Diaminopentane + 2-Oxoglutarate => L-glutamate + H2O + H+ + Piperideine | cytosol | - | - | -
Piperideine dehydrogenase | 2 H2O + NAD+ + Piperideine => 5-Aminopentanoate + H+ + NADH | cytosol | 1.5.1 | - | -
succinyl-diaminopimelate desuccinylase | H2O + N-Succinyl-LL-2,6-diaminoheptanedioate => LL-2,6-Diaminoheptanedioate + Succinate | cytosol | 3.5.1.18 | 1182164.3.2190.peg | -

Subsystem: Lysine metabolism